A KEGG organism pathway
Organism: Bacillus sp. DU-106 (Prokaryotes > Bacteria > Bacilli > Bacillus)
Projected from a reference pathway through KEGG orthologs, so not all of it need apply to this organism.
Only part of this genome's gene assignments is listed here.

Reactions:
- D-Fructose 6-phosphate => D-Fructose 1,6-bisphosphate. ATP + D-Fructose 6-phosphate <=> ADP + D-Fructose 1,6-bisphosphate (R00756, EC 2.7.1.11). Catalysed by 6-phosphofructokinase 1: pfkA (C3Y97_23870).
- D-Glyceraldehyde 3-phosphate <=> 3-Phospho-D-glyceroyl phosphate. D-Glyceraldehyde 3-phosphate + Orthophosphate + NAD+ <=> 3-Phospho-D-glyceroyl phosphate + NADH + H+ (R01061, EC 1.2.1.12). Catalysed by glyceraldehyde 3-phosphate dehydrogenase (phosphorylating): gap (C3Y97_26570).
- 3-Phospho-D-glyceroyl phosphate <=> 3-Phospho-D-glycerate. ATP + 3-Phospho-D-glycerate <=> ADP + 3-Phospho-D-glyceroyl phosphate (R01512, EC 2.7.2.3). Catalysed by phosphoglycerate kinase: pgk (C3Y97_26565).
- Oxaloacetate => Phosphoenolpyruvate. ATP + Oxaloacetate <=> ADP + Phosphoenolpyruvate + CO2 (R00341, EC 4.1.1.49). Catalysed by phosphoenolpyruvate carboxykinase (ATP): pckA (C3Y97_24745).
- D-Fructose 1,6-bisphosphate => D-Fructose 6-phosphate. D-Fructose 1,6-bisphosphate + H2O <=> D-Fructose 6-phosphate + Orthophosphate (R00762, EC 3.1.3.11). Catalysed by fructose-1,6-bisphosphatase II: glpX (C3Y97_25825), glpX (C3Y97_27605).
- Enzyme N6-(dihydrolipoyl)lysine <=> Enzyme N6-(lipoyl)lysine. Enzyme N6-(dihydrolipoyl)lysine + NAD+ <=> Enzyme N6-(lipoyl)lysine + NADH + H+ (R07618, EC 1.8.1.4). Catalysed by dihydrolipoyl dehydrogenase: lpdA (C3Y97_13805), lpdA (C3Y97_20580), lpdA (C3Y97_21595).
- (S)-Lactate <=> Pyruvate. (S)-Lactate + NAD+ <=> Pyruvate + NADH + H+ (R00703, EC 1.1.1.27). Catalysed by L-lactate dehydrogenase: C3Y97_09515.

This pathway is Glycolysis / Gluconeogenesis - Bacillus sp. DU-106.
KEGG pathway bacd00010
Class: Metabolism > Carbohydrate metabolism
